Murein Recycling in Tyzzerella nexilis DSM 1787
Subsystem of EMBL GEMs Tyzzerella nexilis DSM 1787, a genome-scale metabolic model of Tyzzerella nexilis DSM 1787. It holds 3 reactions and 2 genes.
The model file names no subsystems; reactions are grouped by the subsystem or pathway that their identifiers have in BiGG, VMH, KEGG or MetaCyc, so a group may be only a fragment of its pathway.

reaction | equation | compartment | EC | gene rule | PMID
L-alanyl-gamma-L-glutamate peptidase | L-alanine-L-glutamate + H2O -> L-Alanine + L-Glutamate | cytosol | 3.4.13.18 | AC6I4R_RS08360 | -
Murein lytic transglycosylase (murein4p4p) (periplasm) | Two linked disacharide tetrapeptide murein units (uncrosslinked, middle of chain) -> 2 N-Acetyl-D-glucosamine(anhydrous)N-Acetylmuramyl-tetrapeptide | periplasm | - | - | -
N-Acetyl-D-glucosamine(anhydrous)N-Acetylmuramyl-tetrapeptide amidase (periplasm) | N-Acetyl-D-glucosamine(anhydrous)N-Acetylmuramyl-tetrapeptide + H2O -> L-alanine-D-glutamate-meso-2,6-diaminoheptanedioate-D-alanine + N-Acetyl-D-glucosamine(anhydrous)N-Acetylmuramic acid | periplasm | - | AC6I4R_RS13590 | -